AGORA2 Acinetobacter sp OIFC021: Reactions with no subsystem
Organism: Acinetobacter sp OIFC021
19 reactions and 6 genes.

1. ATP synthase (four protons for one ATP), periplasmatic
   ADP [cytosol] + 4 proton [periplasm] + hydrogenphosphate [cytosol] -> ATP [cytosol] + Water [cytosol] + 3 proton [cytosol]

2. cytochrome oxidase bd (ubiquinol-8: 2 protons), periplasmatic
   2 proton [cytosol] + 0.5 O2 [cytosol] + Ubiquinol-8 [cytosol] -> Water [cytosol] + 2 proton [periplasm] + Ubiquinone-8 [cytosol]

3. FMNH2-dependent monooxygenase, EC 1.14.14.5
   Reduced FMN + Isethionic acid + O2 -> FMN + glycolaldehyde + Water + proton + Sulfite  (cytosol)
   Genes: ACIN5021_RS13245

4. FMNH2-dependent monooxygenase (methanesulfonate), EC 1.14.14.34, 1.14.14.5, 1.14.14.
   Reduced FMN + methanesulfonate + O2 -> formaldehyde + FMN + Water + proton + Sulfite  (cytosol)
   Genes: ACIN5021_RS13245

5. FMNH2-dependent monooxygenase (ethanesulfonate)
   ethanesulfonate + Reduced FMN + O2 -> Acetaldehyde + FMN + Water + proton + Sulfite  (cytosol)
   Genes: ACIN5021_RS13245

6. FMNH2-dependent monooxygenase (butanesulfonate), EC 1.14.14.5
   butanesulfonate + Reduced FMN + O2 -> Butanal + FMN + Water + proton + Sulfite  (cytosol)
   Genes: ACIN5021_RS13245

7. FMN-dependent monooxygenase (hexanesulfonate)
   Reduced FMN + hexanesulfonate + O2 -> FMN + Water + proton + hexanal + Sulfite  (cytosol)
   Genes: ACIN5021_RS13245

8. FMNH2-dependent monooxygenase (sulfoacetate)
   Reduced FMN + O2 + sulfoacetate -> FMN + glyoxylate + Water + proton + Sulfite  (cytosol)
   Genes: ACIN5021_RS13245

9. ferredoxin oxidoreductase, EC 1.18.1.2
   Reduced ferredoxin + Nicotinamide adenine dinucleotide phosphate <-> Oxidized ferredoxin + proton + Nicotinamide adenine dinucleotide phosphate - reduced  (cytosol)
   Genes: ACIN5021_RS12735 or ACIN5021_RS08015

10. hydrogenase (ubiquinone-8: 2 protons), periplasmatic
   Hydrogen [cytosol] + 2 proton [cytosol] + Ubiquinone-8 [cytosol] -> 2 proton [periplasm] + Ubiquinol-8 [cytosol]

11. NADH dehydrogenase (ubiquinone-8 ), EC 1.6.5.3
   proton + Nicotinamide adenine dinucleotide - reduced + Ubiquinone-8 -> Nicotinamide adenine dinucleotide + Ubiquinol-8  (cytosol)
   Genes: ACIN5021_RS18590

12. NADH dehydrogenase (ubiquinone-8 & 3.5 protons), periplasmatic
   4.5 proton [cytosol] + Nicotinamide adenine dinucleotide - reduced [cytosol] + Ubiquinone-8 [cytosol] -> 3.5 proton [periplasm] + Nicotinamide adenine dinucleotide [cytosol] + Ubiquinol-8 [cytosol]

13. NADH dehydrogenase (demethylmenaquinone-8 & 0 protons), EC 1.6.5.3
   2-Demethylmenaquinone 8 + proton + Nicotinamide adenine dinucleotide - reduced -> 2-Demethylmenaquinol 8 + Nicotinamide adenine dinucleotide  (cytosol)
   Genes: ACIN5021_RS18590

14. nitrite Reductase (NADH), EC 1.7.1.15
   5 proton + 3 Nicotinamide adenine dinucleotide - reduced + Nitrite -> 2 Water + 3 Nicotinamide adenine dinucleotide + Ammonium  (cytosol)
   Genes: 903928.3.988_49.peg or 903928.3.989_49.peg

15. Nitrite reductase (NADP), EC 1.7.1.4
   5 proton + 3 Nicotinamide adenine dinucleotide phosphate - reduced + Nitrite -> 2 Water + 3 Nicotinamide adenine dinucleotide phosphate + Ammonium  (cytosol)
   Genes: 903928.3.988_49.peg or 903928.3.989_49.peg

16. Cytochrome oxidase, proton pump (Menaquinol), periplasmatic
   4 proton [cytosol] + Menaquinol 8 [cytosol] + 0.5 O2 [cytosol] -> Water [cytosol] + 4 proton [periplasm] + Menaquinone 8 [cytosol]

17. NADH dehydrogenase (menaquinone-8 & 0 protons), EC 1.6.5.3
   proton + Menaquinone 8 + Nicotinamide adenine dinucleotide - reduced -> Menaquinol 8 + Nicotinamide adenine dinucleotide  (cytosol)
   Genes: ACIN5021_RS18590

18. cytochrome oxidase bd (menaquinol-8: 2 protons), periplasmatic
   2 proton [cytosol] + Menaquinol 8 [cytosol] + 0.5 O2 [cytosol] -> Water [cytosol] + 2 proton [periplasm] + Menaquinone 8 [cytosol]

19. bio1
   0.0030965 10-Formyltetrahydrofolate + 0.0030965 2-Demethylmenaquinone 8 + 0.0030965 5-Methyltetrahydrofolate + 0.0030965 acyl carrier protein + 0.025011 Peptidoglycan polymer (n subunits) + 0.0030965 Adenosylcobalamin + 0.42793 L-alanine + 0.0030965 S-Adenosyl-L-methionine + 0.2467 L-arginine + 0.20083 L-asparagine + 0.20083 L-aspartate + 40.1102 ATP + 0.0030965 calcium(2+) + 0.0030965 Chloride + 0.010648 cardiolipin (tetraoctadecanoyl, n-C18:0) + 0.010648 cardiolipin (14-methyl-hexadecanoyl, anteiso-C17) + 0.010648 cardiolipin (15-methyl-hexadecanoyl, iso-C17) + 0.0030965 Coenzyme A + 0.0030965 Co2+ + 0.025011 core oligosaccharide lipid A + 0.084104 CTP + 0.0030965 Cu2+ + 0.076147 L-cysteine + 0.019676 dATP + 0.012369 dCTP + 0.012369 dGTP + DNA replication + 0.02504 dTDP-L-rhamnose + 0.019676 dTTP + 0.0030965 Flavin adenine dinucleotide oxidized + 0.0030965 Fe2+ + 0.0030965 Fe3+ + 0.21909 L-glutamine + 0.21909 L-glutamate + 0.50987 Glycine + 0.0030965 Reduced glutathione + 0.13541 GTP + 35.5403 Water + 0.079264 L-histidine + 0.2418 L-isoleucine + 0.0030965 potassium + 0.02504 KDO(2)-lipid IV(A) with laurate + 0.37539 L-leucine + 0.28544 L-lysine + 0.1278 L-methionine + 0.0030965 magnesium + 0.0030965 Mn2+ + 0.0030965 Menaquinone 8 + 0.0030965 Nicotinamide adenine dinucleotide + 0.0030965 Nicotinamide adenine dinucleotide phosphate + 0.010648 phosphatidylethanolamine (dioctadecanoyl, n-C18:0) + 0.010648 Phosphatidylethanolamine (14-methyl-hexadecanoyl, anteiso-C17) + 0.010648 Phosphatidylethanolamine (15-methyl-hexadecanoyl, iso-C17) + 0.010648 Phosphatidylglycerol (dioctadecanoyl, n-C18:0) + 0.010648 Phosphatidylglycerol (14-methyl-hexadecanoyl, anteiso-C17) + 0.010648 Phosphatidylglycerol (15-methyl-hexadecanoyl, iso-C17) + 0.15452 L-phenylalanine + 0.0030965 Protoheme + 0.18435 L-proline + Protein biosynthesis + 0.0030965 Putrescine + 0.0030965 Pyridoxal 5-phosphate + 0.0030965 Ubiquinone-8 + 0.0030965 Riboflavin + RNA transcription + 0.17946 L-serine + 0.0030965 Siroheme + 0.0030965 sulfate + 0.0030965 Spermidine + 0.0030965 5,6,7,8-Tetrahydrofolate + 0.0030965 Thiamine diphosphate + 0.21107 L-threonine + 0.047202 L-tryptophan + 0.12068 L-tyrosine + 0.025011 Undecaprenyl diphosphate + 0.090832 UTP + 0.35223 L-valine + 0.0030965 Zinc -> 0.025011 Peptidoglycan polymer (n-1 subunits) + 40 ADP + 0.0030965 apoprotein + Produced biomass + 0.0030965 Cobinamide + 0.0030965 5,6-Dimethylbenzimidazole + 40 proton + 39.9969 hydrogenphosphate + 0.48461 Diphosphate  (cytosol)

Genes: ACIN5021_RS13245, ACIN5021_RS12735, ACIN5021_RS08015, ACIN5021_RS18590, 903928.3.988_49.peg, 903928.3.989_49.peg